# Cardiolipin Biosynthesis CL(8:0/14:0/i-18:0/a-21:0) (SMP0309193)

Organism: Mus musculus
Category: Metabolite Pathway / Metabolic

## Summary
Cardiolipin (CL) is an important component of the inner mitochondrial membrane where it constitutes about 20% of the total lipid composition. It is essential for the optimal function of numerous enzymes that are involved in mitochondrial energy metabolism (Wikipedia). Cardiolipin biosynthesis occurs mainly in the mitochondria, but there also exists an alternative synthesis route for CDP-diacylglycerol that takes place in the endoplasmic reticulum. This second route may supplement this pathway. All membrane-localized enzymes are coloured dark green in the image. First, dihydroxyacetone phosphate (or glycerone phosphate) from glycolysis is used by the cytosolic enzyme glycerol-3-phosphate dehydrogenase [NAD(+)] to synthesize sn-glycerol 3-phosphate. Second, the mitochondrial outer membrane enzyme glycerol-3-phosphate acyltransferase esterifies an acyl-group to the sn-1 position of sn-glycerol 3-phosphate to form 1-acyl-sn-glycerol 3-phosphate (lysophosphatidic acid or LPA). Third, the enzyme 1-acyl-sn-glycerol-3-phosphate acyltransferase converts LPA into phosphatidic acid (PA or 1,2-diacyl-sn-glycerol 3-phosphate) by esterifying an acyl-group to the sn-2 position of the glycerol backbone. PA is then transferred to the inner mitochondrial membrane to continue cardiolipin synthesis. Fourth, magnesium-dependent phosphatidate cytidylyltransferase catalyzes the conversion of PA into CDP-diacylglycerol. Fifth, CDP-diacylglycerol--glycerol-3-phosphate 3-phosphatidyltransferase synthesizes phosphatidylglycerophosphate (PGP). Sixth, phosphatidylglycerophosphatase and protein-tyrosine phosphatase dephosphorylates PGP to form phosphatidylglycerol (PG). Last, cardiolipin synthase catalyzes the synthesis of cardiolipin by transferring a phosphatidyl group from a second CDP-diacylglycerol to PG. It requires a divalent metal cation cofactor.

## References
PMID 3027100, PMID 3755721, PMID 3015943, PMID 1721057, PMID 16682971, PMID 16141072